One subsystem of AGORA2 Lachnoclostridium nov ERR1022388, a genome-scale metabolic model of Lachnoclostridium nov ERR1022388, version 2.01: 164 reactions and 20 genes (part 2 of 2).
Reactions are grouped by the subsystem they have in other AGORA2 strains.

87. anteisoheptadecanoyl-glycerol-3-phosphate O-acyltransferase, EC 2.3.1.15
   fa12coa,Anteiso-C17:0 CoA Anteisoheptadecanoyl-CoA + Glycerol 3-phosphate → 1-anteisoheptadecanoyl-sn-glycerol 3-phosphate (14-methyl-hexadecanoyl, anteiso-C17) + CoA  (cytoplasm)
   Genes: ERR1022388.contigs.RAST.CDS.990 and ERR1022388.contigs.RAST.CDS.2504
   MetaNetX MNXR28663

88. anteisoheptadecanoyl-1-acylglycerol-3-phosphate O-acyltransferase, EC 2.3.1.51
   1-anteisoheptadecanoyl-sn-glycerol 3-phosphate (14-methyl-hexadecanoyl, anteiso-C17) + fa12coa,Anteiso-C17:0 CoA Anteisoheptadecanoyl-CoA → CoA + 1,2-dianteisoheptadecanoyl-sn-glycerol 3-phosphate (14-methyl-hexadecanoyl, anteiso-C17)  (cytoplasm)
   Genes: ERR1022388.contigs.RAST.CDS.218 or ERR1022388.contigs.RAST.CDS.1325
   MetaNetX MNXR28671

89. anteisoheptadecanoyl-phosphatidate cytidylyltransferase, EC 2.7.7.41
   CTP + H+ + 1,2-dianteisoheptadecanoyl-sn-glycerol 3-phosphate (14-methyl-hexadecanoyl, anteiso-C17) → CDP-1,2-dianteisoheptadecanoylglycerol (14-methyl-hexadecanoyl, anteiso-C17) + Diphosphate  (cytoplasm)
   Genes: ERR1022388.contigs.RAST.CDS.1031
   MetaNetX MNXR80502

90. anteisoheptadecanoyl-CDPdiacylglycerolsn-glycerol-3-phosphate 3-phosphatidyltransferase, EC 2.7.8.5
   CDP-1,2-dianteisoheptadecanoylglycerol (14-methyl-hexadecanoyl, anteiso-C17) + Glycerol 3-phosphate → CMP + H+ + Phosphatidylglycerophosphate (14-methyl-hexadecanoyl, anteiso-C17)  (cytoplasm)
   Genes: ERR1022388.contigs.RAST.CDS.2436
   MetaNetX MNXR28717

91. anteisoheptadecanoyl-Phosphatidylglycerophosphate phosphohydrolase, EC 3.1.3.27
   H2O + Phosphatidylglycerophosphate (14-methyl-hexadecanoyl, anteiso-C17) → Phosphatidylglycerol (14-methyl-hexadecanoyl, anteiso-C17) + phosphate  (cytoplasm)
   Genes: ERR1022388.contigs.RAST.CDS.1924
   MetaNetX MNXR28723

92. anteisoheptadecanoyl-CDPdiacylglycerol-serine O-phosphatidyltransferase, EC 2.7.8.8
   CDP-1,2-dianteisoheptadecanoylglycerol (14-methyl-hexadecanoyl, anteiso-C17) + L-serine → CMP + H+ + Phosphatidylserine (14-methyl-hexadecanoyl, anteiso-C17)  (cytoplasm)
   Genes: ERR1022388.contigs.RAST.CDS.1350
   MetaNetX MNXR28684

93. anteisoheptadecanoyl-phosphatidylserine decarboxylase, EC 4.1.1.65
   H+ + Phosphatidylserine (14-methyl-hexadecanoyl, anteiso-C17) → CO2 + Phosphatidylethanolamine (14-methyl-hexadecanoyl, anteiso-C17)  (cytoplasm)
   Genes: ERR1022388.contigs.RAST.CDS.1349
   MetaNetX MNXR28690

94. isotetradecanoyl-glycerol-3-phosphate O-acyltransferase, EC 2.3.1.15
   Glycerol 3-phosphate + H+ + fa1coa,Iso-C14:0 CoA Isotetradecanoyl-CoA → 1-isotetradecanoyl-sn-glycerol 3-phosphate (12-methyl-tridecanoyl, iso-C14) + CoA  (cytoplasm)
   Genes: ERR1022388.contigs.RAST.CDS.990 and ERR1022388.contigs.RAST.CDS.2504
   MetaNetX MNXR28664

95. isotetradecanoyl-1-acylglycerol-3-phosphate O-acyltransferase, EC 2.3.1.51
   1-isotetradecanoyl-sn-glycerol 3-phosphate (12-methyl-tridecanoyl, iso-C14) + fa1coa,Iso-C14:0 CoA Isotetradecanoyl-CoA → CoA + H+ + 1,2-diisotetradecanoyl-sn-glycerol 3-phosphate (12-methyl-tridecanoyl, iso-C14)  (cytoplasm)
   Genes: ERR1022388.contigs.RAST.CDS.1325 or ERR1022388.contigs.RAST.CDS.218
   MetaNetX MNXR28673

96. isotetradecanoyl-phosphatidate cytidylyltransferase, EC 2.7.7.41
   CTP + H+ + 1,2-diisotetradecanoyl-sn-glycerol 3-phosphate (12-methyl-tridecanoyl, iso-C14) → CDP-1,2-diisotetradecanoylglycerol (12-methyl-tridecanoyl, iso-C14) + Diphosphate  (cytoplasm)
   Genes: ERR1022388.contigs.RAST.CDS.1031
   MetaNetX MNXR80503

97. isotetradecanoyl-CDPdiacylglycerolsn-glycerol-3-phosphate 3-phosphatidyltransferase, EC 2.7.8.5
   CDP-1,2-diisotetradecanoylglycerol (12-methyl-tridecanoyl, iso-C14) + Glycerol 3-phosphate → CMP + H+ + Phosphatidylglycerophosphate (12-methyltridecanoyl, iso-C14)  (cytoplasm)
   Genes: ERR1022388.contigs.RAST.CDS.2436
   MetaNetX MNXR28718

98. isotetradecanoyl-Phosphatidylglycerophosphate phosphohydrolase, EC 3.1.3.27
   H2O + Phosphatidylglycerophosphate (12-methyltridecanoyl, iso-C14) → Phosphatidylglycerol (12-methyltridecanoyl, iso-C14) + phosphate  (cytoplasm)
   Genes: ERR1022388.contigs.RAST.CDS.1924
   MetaNetX MNXR28724

99. isotetradecanoyl-CDPdiacylglycerol-serine O-phosphatidyltransferase, EC 2.7.8.8
   CDP-1,2-diisotetradecanoylglycerol (12-methyl-tridecanoyl, iso-C14) + L-serine → CMP + H+ + Phosphatidylserine (12-methyl-tridecanoyl, iso-C14)  (cytoplasm)
   Genes: ERR1022388.contigs.RAST.CDS.1350
   MetaNetX MNXR28685

100. isotetradecanoyl-phosphatidylserine decarboxylase, EC 4.1.1.65
   H+ + Phosphatidylserine (12-methyl-tridecanoyl, iso-C14) → CO2 + Phosphatidylethanolamine (12-methyl-tridecanoyl, iso-C14)  (cytoplasm)
   Genes: ERR1022388.contigs.RAST.CDS.1349
   MetaNetX MNXR28691

101. isopentadecanoyl-glycerol-3-phosphate O-acyltransferase, EC 2.3.1.15
   Glycerol 3-phosphate + H+ + fa3coa,Iso-C15:0 CoA Isopentadecanoyl-CoA → 1-isopentadecanoyl-sn-glycerol 3-phosphate (13-methyl-tetradecanoyl, iso-C15) + CoA  (cytoplasm)
   Genes: ERR1022388.contigs.RAST.CDS.990 and ERR1022388.contigs.RAST.CDS.2504
   MetaNetX MNXR28665

102. isopentadecanoyl-1-acylglycerol-3-phosphate O-acyltransferase, EC 2.3.1.51
   1-isopentadecanoyl-sn-glycerol 3-phosphate (13-methyl-tetradecanoyl, iso-C15) + fa3coa,Iso-C15:0 CoA Isopentadecanoyl-CoA → CoA + H+ + 1,2-diisopentadecanoyl-sn-glycerol 3-phosphate (13-methyl-tetradecanoyl, iso-C15)  (cytoplasm)
   Genes: ERR1022388.contigs.RAST.CDS.1325 or ERR1022388.contigs.RAST.CDS.218
   MetaNetX MNXR28674

103. isopentadecanoyl-phosphatidate cytidylyltransferase, EC 2.7.7.41
   CTP + H+ + 1,2-diisopentadecanoyl-sn-glycerol 3-phosphate (13-methyl-tetradecanoyl, iso-C15) → CDP-1,2-diisopentadecanoylglycerol (13-methyl-tetradecanoyl, iso-C15) + Diphosphate  (cytoplasm)
   Genes: ERR1022388.contigs.RAST.CDS.1031
   MetaNetX MNXR80504

104. isopentadecanoyl-CDPdiacylglycerolsn-glycerol-3-phosphate 3-phosphatidyltransferase, EC 2.7.8.5
   CDP-1,2-diisopentadecanoylglycerol (13-methyl-tetradecanoyl, iso-C15) + Glycerol 3-phosphate → CMP + H+ + Phosphatidylglycerophosphate (13-methyltetradecanoyl, iso-C15)  (cytoplasm)
   Genes: ERR1022388.contigs.RAST.CDS.2436
   MetaNetX MNXR28719

105. isopentadecanoyl-Phosphatidylglycerophosphate phosphohydrolase, EC 3.1.3.27
   H2O + Phosphatidylglycerophosphate (13-methyltetradecanoyl, iso-C15) → Phosphatidylglycerol (13-methyltetradecanoyl, iso-C15) + phosphate  (cytoplasm)
   Genes: ERR1022388.contigs.RAST.CDS.1924
   MetaNetX MNXR28725

106. isopentadecanoyl-CDPdiacylglycerol-serine O-phosphatidyltransferase, EC 2.7.8.8
   CDP-1,2-diisopentadecanoylglycerol (13-methyl-tetradecanoyl, iso-C15) + L-serine → CMP + H+ + Phosphatidylserine (13-methyl-tetradecanoyl, iso-C15)  (cytoplasm)
   Genes: ERR1022388.contigs.RAST.CDS.1350
   MetaNetX MNXR28686

107. isopentadecanoyl-phosphatidylserine decarboxylase, EC 4.1.1.65
   H+ + Phosphatidylserine (13-methyl-tetradecanoyl, iso-C15) → CO2 + Phosphatidylethanolamine (13-methyl-tetradecanoyl, iso-C15)  (cytoplasm)
   Genes: ERR1022388.contigs.RAST.CDS.1349
   MetaNetX MNXR28692

108. isohexadecanoyl-glycerol-3-phosphate O-acyltransferase, EC 2.3.1.15
   Glycerol 3-phosphate + H+ + fa6coa,Iso-C16:0 CoA Isohexadecanoyl-CoA → 1-isohexadecanoyl-sn-glycerol 3-phosphate (14-methyl-pentadecanoyl, iso-C16) + CoA  (cytoplasm)
   Genes: ERR1022388.contigs.RAST.CDS.2504 and ERR1022388.contigs.RAST.CDS.990
   MetaNetX MNXR28667

109. isohexadecanoyl-1-acylglycerol-3-phosphate O-acyltransferase, EC 2.3.1.51
   1-isohexadecanoyl-sn-glycerol 3-phosphate (14-methyl-pentadecanoyl, iso-C16) + fa6coa,Iso-C16:0 CoA Isohexadecanoyl-CoA → CoA + H+ + 1,2-diisohexadecanoyl-sn-glycerol 3-phosphate (14-methyl-pentadecanoyl, iso-C16)  (cytoplasm)
   Genes: ERR1022388.contigs.RAST.CDS.218 or ERR1022388.contigs.RAST.CDS.1325
   MetaNetX MNXR28676

110. isohexadecanoyl-phosphatidate cytidylyltransferase, EC 2.7.7.41
   CTP + H+ + 1,2-diisohexadecanoyl-sn-glycerol 3-phosphate (14-methyl-pentadecanoyl, iso-C16) → CDP-1,2-diisohexadecanoylglycerol (14-methyl-pentadecanoyl, iso-C16) + Diphosphate  (cytoplasm)
   Genes: ERR1022388.contigs.RAST.CDS.1031
   MetaNetX MNXR80506

111. isohexadecanoyl-CDPdiacylglycerolsn-glycerol-3-phosphate 3-phosphatidyltransferase, EC 2.7.8.5
   CDP-1,2-diisohexadecanoylglycerol (14-methyl-pentadecanoyl, iso-C16) + Glycerol 3-phosphate → CMP + H+ + Phosphatidylglycerophosphate (14-methylpentadecanoyl, iso-C16)  (cytoplasm)
   Genes: ERR1022388.contigs.RAST.CDS.2436
   MetaNetX MNXR28721

112. isohexadecanoyl-Phosphatidylglycerophosphate phosphohydrolase, EC 3.1.3.27
   H2O + Phosphatidylglycerophosphate (14-methylpentadecanoyl, iso-C16) → Phosphatidylglycerol (14-methylpentadecanoyl, iso-C16) + phosphate  (cytoplasm)
   Genes: ERR1022388.contigs.RAST.CDS.1924
   MetaNetX MNXR28727

113. isohexadecanoyl-CDPdiacylglycerol-serine O-phosphatidyltransferase, EC 2.7.8.8
   CDP-1,2-diisohexadecanoylglycerol (14-methyl-pentadecanoyl, iso-C16) + L-serine → CMP + H+ + Phosphatidylserine (14-methyl-pentadecanoyl, iso-C16)  (cytoplasm)
   Genes: ERR1022388.contigs.RAST.CDS.1350
   MetaNetX MNXR28688

114. isohexadecanoyl-phosphatidylserine decarboxylase, EC 4.1.1.65
   H+ + Phosphatidylserine (14-methyl-pentadecanoyl, iso-C16) → CO2 + Phosphatidylethanolamine (14-methyl-pentadecanoyl, iso-C16)  (cytoplasm)
   Genes: ERR1022388.contigs.RAST.CDS.1349
   MetaNetX MNXR28694

115. isoheptadecanoyl-glycerol-3-phosphate O-acyltransferase, EC 2.3.1.15
   Glycerol 3-phosphate + fa11coa, Iso-C17:0 CoA Isoheptadecanoyl-CoA → 1-isoheptadecanoyl-sn-glycerol 3-phosphate (15-methyl-hexadecanoyl, iso-C17) + CoA  (cytoplasm)
   Genes: ERR1022388.contigs.RAST.CDS.2504 and ERR1022388.contigs.RAST.CDS.990
   MetaNetX MNXR28662

116. isoheptadecanoyl-1-acylglycerol-3-phosphate O-acyltransferase, EC 2.3.1.51
   1-isoheptadecanoyl-sn-glycerol 3-phosphate (15-methyl-hexadecanoyl, iso-C17) + fa11coa, Iso-C17:0 CoA Isoheptadecanoyl-CoA → CoA + 1,2-diisoheptadecanoyl-sn-glycerol 3-phosphate (15-methyl-hexadecanoyl, iso-C17)  (cytoplasm)
   Genes: ERR1022388.contigs.RAST.CDS.1325 or ERR1022388.contigs.RAST.CDS.218
   MetaNetX MNXR28672

117. isoheptadecanoyl-phosphatidate cytidylyltransferase, EC 2.7.7.41
   CTP + H+ + 1,2-diisoheptadecanoyl-sn-glycerol 3-phosphate (15-methyl-hexadecanoyl, iso-C17) → CDP-1,2-diisoheptadecanoylglycerol (15-methyl-hexadecanoyl, iso-C17) + Diphosphate  (cytoplasm)
   Genes: ERR1022388.contigs.RAST.CDS.1031
   MetaNetX MNXR80501

118. isoheptadecanoyl-CDPdiacylglycerolsn-glycerol-3-phosphate 3-phosphatidyltransferase, EC 2.7.8.5
   CDP-1,2-diisoheptadecanoylglycerol (15-methyl-hexadecanoyl, iso-C17) + Glycerol 3-phosphate → CMP + H+ + Phosphatidylglycerophosphate (15-methyl-hexadecanoyl, iso-C17)  (cytoplasm)
   Genes: ERR1022388.contigs.RAST.CDS.2436
   MetaNetX MNXR28716

119. isoheptadecanoyl-Phosphatidylglycerophosphate phosphohydrolase, EC 3.1.3.27
   H2O + Phosphatidylglycerophosphate (15-methyl-hexadecanoyl, iso-C17) → Phosphatidylglycerol (15-methyl-hexadecanoyl, iso-C17) + phosphate  (cytoplasm)
   Genes: ERR1022388.contigs.RAST.CDS.1924
   MetaNetX MNXR28722

120. isoheptadecanoyl-CDPdiacylglycerol-serine O-phosphatidyltransferase, EC 2.7.8.8
   CDP-1,2-diisoheptadecanoylglycerol (15-methyl-hexadecanoyl, iso-C17) + L-serine → CMP + H+ + Phosphatidylserine (15-methyl-hexadecanoyl, iso-C17)  (cytoplasm)
   Genes: ERR1022388.contigs.RAST.CDS.1350
   MetaNetX MNXR28683

121. isoheptadecanoyl-phosphatidylserine decarboxylase, EC 4.1.1.65
   H+ + Phosphatidylserine (15-methyl-hexadecanoyl, iso-C17) → CO2 + Phosphatidylethanolamine (15-methyl-hexadecanoyl, iso-C17)  (cytoplasm)
   Genes: ERR1022388.contigs.RAST.CDS.1349
   MetaNetX MNXR28689

122. glycerol-3-phosphate cytidylyltransferase, EC 2.7.7.39
   CTP + Glycerol 3-phosphate + H+ → CDPglycerol + Diphosphate  (cytoplasm)
   MetaNetX MNXR99874

123. Glycerol-3-Phosphate Dehydrogenase (NAD), EC 1.1.1.94
   Glycerol 3-phosphate + NAD+ ⇌ Dihydroxyacetone phosphate + H+ + NADH  (cytoplasm)
   Genes: ERR1022388.contigs.RAST.CDS.1486 or ERR1022388.contigs.RAST.CDS.2503 or ERR1022388.contigs.RAST.CDS.978
   MetaNetX MNXR2438

124. glycerol-3-phosphate dehydrogenase (NADP), EC 1.1.1.94
   Glycerol 3-phosphate + NADP+ → Dihydroxyacetone phosphate + H+ + NADPH  (cytoplasm)
   Genes: ERR1022388.contigs.RAST.CDS.1486 or ERR1022388.contigs.RAST.CDS.2503 or ERR1022388.contigs.RAST.CDS.978
   Rhea 11099; KEGG R00844; MetaNetX MNXR99877

125. Phosphatidylserine syntase (n-C14:0), EC 2.7.8.8
   CDP-1,2-ditetradecanoylglycerol + L-serine → CMP + H+ + phosphatidylserine (ditetradecanoyl, n-C14:0)  (cytoplasm)
   Genes: ERR1022388.contigs.RAST.CDS.1350
   MetaNetX MNXR69813

126. Phosphatidylserine decarboxylase (n-C14:0), EC 4.1.1.65
   H+ + phosphatidylserine (ditetradecanoyl, n-C14:0) → CO2 + phosphatidylethanolamine (ditetradecanoyl, n-C14:0)  (cytoplasm)
   Genes: ERR1022388.contigs.RAST.CDS.1349
   MetaNetX MNXR69802

127. Glycerophosphodiester Phosphodiesterase (Glycerophosphocholine), EC 3.1.4.2, 3.1.4.46
   sn-Glycero-3-phosphocholine + H2O → Choline + Glycerol 3-phosphate + H+  (cytoplasm)
   Genes: ERR1022388.contigs.RAST.CDS.472
   Rhea 16064; KEGG R01030; MetaNetX MNXR100410

128. Lysophospholipase L1 (2-acylglycerophosphoethanolamine, n-C12:0), EC 3.1.1.5
   1-Acyl-sn-glycero-3-phosphoethanolamine (n-C12:0) + H2O → laurate + sn-Glycero-3-phosphoethanolamine + H+  (cytoplasm)
   Genes: ERR1022388.contigs.RAST.CDS.2590 or ERR1022388.contigs.RAST.CDS.1844
   MetaNetX MNXR94194

129. Glycerophosphodiester phosphodiesterase (Glycerophosphoethanolamine), EC 3.1.4.46
   sn-Glycero-3-phosphoethanolamine + H2O → Ethanolamine + Glycerol 3-phosphate + H+  (cytoplasm)
   Genes: ERR1022388.contigs.RAST.CDS.472
   MetaNetX MNXR2803

130. Lysophospholipase L1 (2-acylglycerophosphoethanolamine, n-C14:0), EC 3.1.1.5
   1-Acyl-sn-glycero-3-phosphoethanolamine (n-C14:0) + H2O → sn-Glycero-3-phosphoethanolamine + H+ + tetradecanoate (n-C14:0)  (cytoplasm)
   Genes: ERR1022388.contigs.RAST.CDS.1844 or ERR1022388.contigs.RAST.CDS.2590
   MetaNetX MNXR3277

131. Lysophospholipase L1 (2-acylglycerophosphoethanolamine, n-C14:1), EC 3.1.1.5
   1-Acyl-sn-glycero-3-phosphoethanolamine (n-C14:1) + H2O → sn-Glycero-3-phosphoethanolamine + H+ + tetradecenoate (n-C14:1)  (cytoplasm)
   Genes: ERR1022388.contigs.RAST.CDS.1844 or ERR1022388.contigs.RAST.CDS.2590
   MetaNetX MNXR94195

132. Lysophospholipase L1 (2-acylglycerophosphoethanolamine, n-C16:0), EC 3.1.1.5
   1-Acyl-sn-glycero-3-phosphoethanolamine (n-C16:0) + H2O → sn-Glycero-3-phosphoethanolamine + H+ + Hexadecanoate (n-C16:0)  (cytoplasm)
   Genes: ERR1022388.contigs.RAST.CDS.2590 or ERR1022388.contigs.RAST.CDS.1844
   MetaNetX MNXR3279

133. Lysophospholipase L1 (2-acylglycerophosphoethanolamine, n-C16:1), EC 3.1.1.5
   1-Acyl-sn-glycero-3-phosphoethanolamine (n-C16:1) + H2O → sn-Glycero-3-phosphoethanolamine + H+ + Hexadecenoate (n-C16:1)  (cytoplasm)
   Genes: ERR1022388.contigs.RAST.CDS.2590 or ERR1022388.contigs.RAST.CDS.1844
   MetaNetX MNXR94196

134. Lysophospholipase L1 (2-acylglycerophosphoethanolamine, n-C18:0), EC 3.1.1.5
   1-Acyl-sn-glycero-3-phosphoethanolamine (n-C18:0) + H2O → sn-Glycero-3-phosphoethanolamine + H+ + octadecanoate (n-C18:0)  (cytoplasm)
   Genes: ERR1022388.contigs.RAST.CDS.2590 or ERR1022388.contigs.RAST.CDS.1844
   MetaNetX MNXR80382

135. Lysophospholipase L1 (2-acylglycerophosphoethanolamine, n-C18:1), EC 3.1.1.5
   1-Acyl-sn-glycero-3-phosphoethanolamine (n-C18:1) + H2O → sn-Glycero-3-phosphoethanolamine + H+ + octadecenoate (n-C18:1)  (cytoplasm)
   Genes: ERR1022388.contigs.RAST.CDS.2590 or ERR1022388.contigs.RAST.CDS.1844
   MetaNetX MNXR80383

136. Lysophospholipase L1 (2-acylglycerophosphoglycerol, n-C12:0), EC 3.1.1.5
   1-Acyl-sn-glycero-3-phosphoglycerol (n-C12:0) + H2O → laurate + Glycerophosphoglycerol + H+  (cytoplasm)
   Genes: ERR1022388.contigs.RAST.CDS.1844 or ERR1022388.contigs.RAST.CDS.2590
   MetaNetX MNXR94197

137. Glycerophosphodiester phosphodiesterase (Glycerophosphoglycerol), EC 3.1.4.46
   Glycerophosphoglycerol + H2O → Glycerol 3-phosphate + Glycerol + H+  (cytoplasm)
   Genes: ERR1022388.contigs.RAST.CDS.472
   MetaNetX MNXR69183

138. Lysophospholipase L1 (2-acylglycerophosphoglycerol, n-C14:0), EC 3.1.1.5
   1-Acyl-sn-glycero-3-phosphoglycerol (n-C14:0) + H2O → Glycerophosphoglycerol + H+ + tetradecanoate (n-C14:0)  (cytoplasm)
   Genes: ERR1022388.contigs.RAST.CDS.2590 or ERR1022388.contigs.RAST.CDS.1844
   MetaNetX MNXR94198

139. Lysophospholipase L1 (2-acylglycerophosphoglycerol, n-C14:1), EC 3.1.1.5
   1-Acyl-sn-glycero-3-phosphoglycerol (n-C14:1) + H2O → Glycerophosphoglycerol + H+ + tetradecenoate (n-C14:1)  (cytoplasm)
   Genes: ERR1022388.contigs.RAST.CDS.1844 or ERR1022388.contigs.RAST.CDS.2590
   MetaNetX MNXR94199

140. Lysophospholipase L1 (2-acylglycerophosphoglycerol, n-C16:0), EC 3.1.1.5
   1-Acyl-sn-glycero-3-phosphoglycerol (n-C16:0) + H2O → Glycerophosphoglycerol + H+ + Hexadecanoate (n-C16:0)  (cytoplasm)
   Genes: ERR1022388.contigs.RAST.CDS.2590 or ERR1022388.contigs.RAST.CDS.1844
   MetaNetX MNXR94200

141. Lysophospholipase L1 (2-acylglycerophosphoglycerol, n-C16:1), EC 3.1.1.5
   1-Acyl-sn-glycero-3-phosphoglycerol (n-C16:1) + H2O → Glycerophosphoglycerol + H+ + Hexadecenoate (n-C16:1)  (cytoplasm)
   Genes: ERR1022388.contigs.RAST.CDS.1844 or ERR1022388.contigs.RAST.CDS.2590
   MetaNetX MNXR94201

142. Lysophospholipase L1 (2-acylglycerophosphoglycerol, n-C18:0), EC 3.1.1.5
   1-Acyl-sn-glycero-3-phosphoglycerol (n-C18:0) + H2O → Glycerophosphoglycerol + H+ + octadecanoate (n-C18:0)  (cytoplasm)
   Genes: ERR1022388.contigs.RAST.CDS.1844 or ERR1022388.contigs.RAST.CDS.2590
   MetaNetX MNXR94202

143. Lysophospholipase L1 (2-acylglycerophosphoglycerol, n-C18:1), EC 3.1.1.5
   1-Acyl-sn-glycero-3-phosphoglycerol (n-C18:1) + H2O → Glycerophosphoglycerol + H+ + octadecenoate (n-C18:1)  (cytoplasm)
   Genes: ERR1022388.contigs.RAST.CDS.2590 or ERR1022388.contigs.RAST.CDS.1844
   MetaNetX MNXR69346

144. Lysophospholipase L2 (2-acylglycerophosphotidate, n-C12:0), EC 3.1.1.5
   2-dodecanoyl-sn-glycerol 3-phosphate + H2O → laurate + Glycerol 3-phosphate + 2 H+  (cytoplasm)
   Genes: ERR1022388.contigs.RAST.CDS.1844 or ERR1022388.contigs.RAST.CDS.2590
   MetaNetX MNXR69347

145. Lysophospholipase L2 (2-acylglycerophosphotidate, n-C14:0), EC 3.1.1.5
   2-tetradecanoyl-sn-glycerol 3-phosphate + H2O → Glycerol 3-phosphate + 2 H+ + tetradecanoate (n-C14:0)  (cytoplasm)
   Genes: ERR1022388.contigs.RAST.CDS.2590 or ERR1022388.contigs.RAST.CDS.1844
   MetaNetX MNXR69348

146. Lysophospholipase L2 (2-acylglycerophosphotidate, n-C14:1), EC 3.1.1.5
   2-tetradec-7-enoyl-sn-glycerol 3-phosphate + H2O → Glycerol 3-phosphate + 2 H+ + tetradecenoate (n-C14:1)  (cytoplasm)
   Genes: ERR1022388.contigs.RAST.CDS.2590 or ERR1022388.contigs.RAST.CDS.1844
   MetaNetX MNXR69349

147. Lysophospholipase L2 (2-acylglycerophosphotidate, n-C16:0), EC 3.1.1.5
   2-hexadecanoyl-sn-glycerol 3-phosphate + H2O → Glycerol 3-phosphate + 2 H+ + Hexadecanoate (n-C16:0)  (cytoplasm)
   Genes: ERR1022388.contigs.RAST.CDS.1844 or ERR1022388.contigs.RAST.CDS.2590
   MetaNetX MNXR83224

148. Lysophospholipase L2 (2-acylglycerophosphotidate, n-C16:1), EC 3.1.1.5
   2-hexadec-9-enoyl-sn-glycerol 3-phosphate + H2O → Glycerol 3-phosphate + 2 H+ + Hexadecenoate (n-C16:1)  (cytoplasm)
   Genes: ERR1022388.contigs.RAST.CDS.1844 or ERR1022388.contigs.RAST.CDS.2590
   MetaNetX MNXR80385

149. Lysophospholipase L2 (2-acylglycerophosphotidate, n-C18:0), EC 3.1.1.5
   2-octadecanoyl-sn-glycerol 3-phosphate + H2O → Glycerol 3-phosphate + 2 H+ + octadecanoate (n-C18:0)  (cytoplasm)
   Genes: ERR1022388.contigs.RAST.CDS.1844 or ERR1022388.contigs.RAST.CDS.2590
   MetaNetX MNXR83225

150. Lysophospholipase L2 (2-acylglycerophosphotidate, n-C18:1), EC 3.1.1.5
   2-octadec-11-enoyl-sn-glycerol 3-phosphate + H2O → Glycerol 3-phosphate + 2 H+ + octadecenoate (n-C18:1)  (cytoplasm)
   Genes: ERR1022388.contigs.RAST.CDS.1844 or ERR1022388.contigs.RAST.CDS.2590
   MetaNetX MNXR69352

151. Lysophospholipase L2 (2-acylglycerophosphoethanolamine, n-C12:0), EC 3.1.1.5
   2-Acyl-sn-glycero-3-phosphoethanolamine (n-C12:0) + H2O → laurate + sn-Glycero-3-phosphoethanolamine + H+  (cytoplasm)
   Genes: ERR1022388.contigs.RAST.CDS.1844 or ERR1022388.contigs.RAST.CDS.2590
   MetaNetX MNXR94217

152. Lysophospholipase L2 (2-acylglycerophosphoethanolamine, n-C14:0), EC 3.1.1.5
   2-Acyl-sn-glycero-3-phosphoethanolamine (n-C14:0) + H2O → sn-Glycero-3-phosphoethanolamine + H+ + tetradecanoate (n-C14:0)  (cytoplasm)
   Genes: ERR1022388.contigs.RAST.CDS.2590 or ERR1022388.contigs.RAST.CDS.1844
   MetaNetX MNXR3312

153. Lysophospholipase L2 (2-acylglycerophosphoethanolamine, n-C14:1), EC 3.1.1.5
   2-Acyl-sn-glycero-3-phosphoethanolamine (n-C14:1) + H2O → sn-Glycero-3-phosphoethanolamine + H+ + tetradecenoate (n-C14:1)  (cytoplasm)
   Genes: ERR1022388.contigs.RAST.CDS.2590 or ERR1022388.contigs.RAST.CDS.1844
   MetaNetX MNXR94218

154. Lysophospholipase L2 (2-acylglycerophosphoethanolamine, n-C16:0), EC 3.1.1.5
   2-Acyl-sn-glycero-3-phosphoethanolamine (n-C16:0) + H2O → sn-Glycero-3-phosphoethanolamine + H+ + Hexadecanoate (n-C16:0)  (cytoplasm)
   Genes: ERR1022388.contigs.RAST.CDS.1844 or ERR1022388.contigs.RAST.CDS.2590
   MetaNetX MNXR69370

155. Lysophospholipase L2 (2-acylglycerophosphoethanolamine, n-C16:1), EC 3.1.1.5
   2-Acyl-sn-glycero-3-phosphoethanolamine (n-C16:1) + H2O → sn-Glycero-3-phosphoethanolamine + H+ + Hexadecenoate (n-C16:1)  (cytoplasm)
   Genes: ERR1022388.contigs.RAST.CDS.2590 or ERR1022388.contigs.RAST.CDS.1844
   MetaNetX MNXR94219

156. Lysophospholipase L2 (2-acylglycerophosphoethanolamine, n-C18:0), EC 3.1.1.5
   2-Acyl-sn-glycero-3-phosphoethanolamine (n-C18:0) + H2O → sn-Glycero-3-phosphoethanolamine + H+ + octadecanoate (n-C18:0)  (cytoplasm)
   Genes: ERR1022388.contigs.RAST.CDS.2590 or ERR1022388.contigs.RAST.CDS.1844
   MetaNetX MNXR69371

157. Lysophospholipase L2 (2-acylglycerophosphoethanolamine, n-C18:1), EC 3.1.1.5
   2-Acyl-sn-glycero-3-phosphoethanolamine (n-C18:1) + H2O → sn-Glycero-3-phosphoethanolamine + H+ + octadecenoate (n-C18:1)  (cytoplasm)
   Genes: ERR1022388.contigs.RAST.CDS.1844 or ERR1022388.contigs.RAST.CDS.2590
   MetaNetX MNXR94220

158. Lysophospholipase L2 (2-acylglycerophosphoglycerol, n-C12:0), EC 3.1.1.5
   2-Acyl-sn-glycero-3-phosphoglycerol (n-C12:0) + H2O → laurate + Glycerophosphoglycerol + H+  (cytoplasm)
   Genes: ERR1022388.contigs.RAST.CDS.1844 or ERR1022388.contigs.RAST.CDS.2590
   MetaNetX MNXR94221

159. Lysophospholipase L2 (2-acylglycerophosphoglycerol, n-C14:0), EC 3.1.1.5
   2-Acyl-sn-glycero-3-phosphoglycerol (n-C14:0) + H2O → Glycerophosphoglycerol + H+ + tetradecanoate (n-C14:0)  (cytoplasm)
   Genes: ERR1022388.contigs.RAST.CDS.2590 or ERR1022388.contigs.RAST.CDS.1844
   MetaNetX MNXR94222

160. Lysophospholipase L2 (2-acylglycerophosphoglycerol, n-C14:1), EC 3.1.1.5
   2-Acyl-sn-glycero-3-phosphoglycerol (n-C14:1) + H2O → Glycerophosphoglycerol + H+ + tetradecenoate (n-C14:1)  (cytoplasm)
   Genes: ERR1022388.contigs.RAST.CDS.1844 or ERR1022388.contigs.RAST.CDS.2590
   MetaNetX MNXR94223

161. Lysophospholipase L2 (2-acylglycerophosphoglycerol, n-C16:0), EC 3.1.1.5
   2-Acyl-sn-glycero-3-phosphoglycerol (n-C16:0) + H2O → Glycerophosphoglycerol + H+ + Hexadecanoate (n-C16:0)  (cytoplasm)
   Genes: ERR1022388.contigs.RAST.CDS.1844 or ERR1022388.contigs.RAST.CDS.2590
   MetaNetX MNXR94224

162. Lysophospholipase L2 (2-acylglycerophosphoglycerol, n-C16:1), EC 3.1.1.5
   2-Acyl-sn-glycero-3-phosphoglycerol (n-C16:1) + H2O → Glycerophosphoglycerol + H+ + Hexadecenoate (n-C16:1)  (cytoplasm)
   Genes: ERR1022388.contigs.RAST.CDS.2590 or ERR1022388.contigs.RAST.CDS.1844
   MetaNetX MNXR94225

163. Lysophospholipase L2 (2-acylglycerophosphoglycerol, n-C18:0), EC 3.1.1.5
   2-Acyl-sn-glycero-3-phosphoglycerol (n-C18:0) + H2O → Glycerophosphoglycerol + H+ + octadecanoate (n-C18:0)  (cytoplasm)
   Genes: ERR1022388.contigs.RAST.CDS.1844 or ERR1022388.contigs.RAST.CDS.2590
   MetaNetX MNXR94226

164. Lysophospholipase L2 (2-acylglycerophosphoglycerol, n-C18:1), EC 3.1.1.5
   2-Acyl-sn-glycero-3-phosphoglycerol (n-C18:1) + H2O → Glycerophosphoglycerol + H+ + octadecenoate (n-C18:1)  (cytoplasm)
   Genes: ERR1022388.contigs.RAST.CDS.2590 or ERR1022388.contigs.RAST.CDS.1844
   MetaNetX MNXR94227

Subsystem: Glycerophospholipid metabolism